Andres (Talon-Jost/SynCom): glycerol degradation I
Organism: an organism or community that the file does not name
8 reactions and 1 gene.

1. ATP:glycerol 3-phosphotransferase (rxn00615_c0), EC 2.7.1.30
   ATP + Glycerol => H+ + ADP + Glycerol-3-phosphate  (cytosol)
   Genes: gnl_DSMZ_unitig_0_quiver_consensus_5630093_5631571
   KEGG R00847; MetaNetX MNXR100348

2. glycerol-3-phosphate dehydrogenase (menaquinone 7) (rxn05739_c0), EC 1.1.5.3
   Glycerol-3-phosphate + Menaquinone 7 => Glycerone-phosphate + mql7  (cytosol)

3. sn-glycerol 3-phosphate:ubiquinone-8 oxidoreductase (rxn08556_c0), EC 1.1.5.3
   Glycerol-3-phosphate + Ubiquinone-8 => Glycerone-phosphate + Ubiquinol-8  (cytosol)

4. glycerol-3-phosphate dehydrogenase (menaquinone-8) (rxn08557_c0), EC 1.1.5.3
   Glycerol-3-phosphate + Menaquinone 8 => Glycerone-phosphate + Menaquinol 8  (cytosol)

5. anaerobic glycerol-3-phosphate dehydrogenase (rxn08558_c0), EC 1.1.5.3
   Glycerol-3-phosphate + 2-Demethylmenaquinone 8 => Glycerone-phosphate + 2-Demethylmenaquinol 8  (cytosol)

6. glycerol-3-phosphate dehydrogenase (methylmenaquinone 7) (rxn13709_c0), EC 1.1.5.3
   Glycerol-3-phosphate + methylmenaquinone 7 => Glycerone-phosphate + methymenaquinol 7  (cytosol)

7. sn-glycerol 3-phosphate:ubiquinone oxidoreductase (rxn14017_c0), EC 1.1.5.3
   Glycerol-3-phosphate + Q => Glycerone-phosphate + QH2  (cytosol)

8. sn-glycerol 3-phosphate:quinone oxidoreductase (rxn14229_c0), EC 1.1.5.3
   Glycerol-3-phosphate + Chinone => Glycerone-phosphate + Quinol  (cytosol)